One subsystem of 1229492.3 (emmamglass/PATHGENN), a genome-scale metabolic model of Staphylococcus aureus 08BA02176: 8 reactions and 10 genes.
The model file names no subsystems; reactions are grouped by the subsystem or pathway that their identifiers have in BiGG, VMH, KEGG or MetaCyc, so a group may be only a fragment of its pathway.
Gene identifiers with a prefix, such as pyg:AWM70_15485, appear to be sequence matches in KEGG and can belong to other species.

- 3-oxoadipate-enol-lactone + H2O <=> 3-Oxoadipate + H+ in the cytosol. 4-Carboxymethylbut-3-en-4-olide enol-lactonohydrolase (EC 3.1.1.24), encoded by pyg:AWM70_15485 or sscu:CEP64_11260 or pgq:FK545_10920.
- 2,3-Dihydroxybenzoate + H+ => Catechol + CO2 in the cytosol. 2,3-Dihydroxybenzoate carboxy-lyase (EC 4.1.1.46), encoded by psin:CAK95_14285.
- O2 + Catechol => 2-Hydroxymuconic semialdehyde + H+ in the cytosol. Catechol:oxygen 2,3-oxidoreductase(decyclizing) (EC 1.13.11.2), encoded by sud:ST398NM01_1192 or sud:ST398NM01_2574.
- 3-Hydroxypimelyl-CoA + NAD <=> 3-Ketopimelyl-CoA + NADH + H+ in the cytosol. 3-hydroxypimeloyl-CoA:NAD+ oxidoreductase (EC 1.1.1.259), encoded by sud:ST398NM01_0242.
- 3-Ketopimelyl-CoA + CoA <=> Acetyl-CoA + Glutaryl-CoA in the cytosol. dicarboxylate 3oxoacyl-coa thiolase (c7:0) (EC 2.3.1.-), encoded by sug:SAPIG0241.
- 4-Carboxy-4-hydroxy-2-oxoadipate <=> 4-Oxalomesaconate + H2O in the cytosol. 2-Hydroxy-4-oxobutane-1,2,4-tricarboxylate 2,3-hydro-lyase (EC 4.2.1.83), encoded by mse:Msed_1056.
- 3-Sulfocatechol + H2O + O2 => 2 H+ + Sulfite + 2-Hydroxymuconate in the cytosol. 2,3-dihydroxybenzenesulfonate 2,3-dioxygenase (EC 1.13.11.2), encoded by sud:ST398NM01_1192 or sud:ST398NM01_2574.
- 2-Hydroxymuconate <=> 4-Oxalocrotonate in the cytosol. 4-oxalocrotonate tautomerase (EC 5.3.2.-, 5.3.2.6), encoded by sau:SAS044.

Subsystem: Benzoate degradation